One subsystem of SRR9205575.asm1 (Gibbons-Lab/2021_microbiome_course_data), a genome-scale metabolic model of an organism or community that the file does not name: 8 reactions and 4 genes.
The model file names no subsystems; reactions are grouped by the subsystem or pathway that their identifiers have in BiGG, VMH, KEGG or MetaCyc, so a group may be only a fragment of its pathway.

- 2-C-methyl-D-erythritol 2,4-cyclodiphosphate + 2 Reduced ferredoxin → 2 Oxidized ferredoxin + H2O + Hmbpp c in the cytosol. HMEDS, encoded by k141_57_54.
- 2 H+ + Hmbpp c + NADH → H2O + Isopentenyl diphosphate + NAD+ in the cytosol. HMEDR, encoded by k141_71_71.
- Farnesyl diphosphate + 7 Isopentenyl diphosphate → (E,E,E,E,E,E,E,Z,Z) Decaprenyl diphosphate + 7 Diphosphate in the cytosol. DCPDPS, no gene assigned.
- (E,E,E,E,E,E,E,Z,Z) Decaprenyl diphosphate + Isopentenyl diphosphate + H+ → Diphosphate + Undecaprenyl diphosphate in the cytosol. UDPDPS2, encoded by k141_47_107.
- Farnesyl diphosphate + 7 Isopentenyl diphosphate → All trans Decaprenyl diphosphate + 7 Diphosphate in the cytosol. Decaprenyl synthase (EC 2.5.1.91), encoded by k141_47_107 or k141_92_216.
- All trans Decaprenyl diphosphate + Isopentenyl diphosphate + H+ → Diphosphate + Undecaprenyl diphosphate in the cytosol. Undecaprenyl-diphosphate synthase, encoded by k141_47_107.
- Geranylgeranyl diphosphate + 7 Isopentenyl diphosphate + H+ → 7 Diphosphate + Undecaprenyl diphosphate in the cytosol. IPDPUDCT, encoded by k141_47_107.
- 2-C-methyl-D-erythritol 2,4-cyclodiphosphate + H+ → 1-hydroxy-2-methyl-2-(E)-butenyl 4-diphosphate + H2O in the cytosol. 2C-methyl-D-erythritol 2,4 cyclodiphosphate dehydratase, encoded by k141_57_54.

Genes: k141_47_107, k141_92_216, k141_71_71, k141_57_54

Subsystem: Polyprenyl Metabolism